Cardiolipin Biosynthesis CL(22:6(4Z,7Z,10Z,13Z,16Z,19Z)/18:1(9Z)/22:5(7Z,10Z,13Z,16Z,19Z)/22:5(4Z,7Z,10Z,13Z,16Z)) (SMP0323438)

Organism: Mus musculus
Category: Metabolite Pathway / Metabolic

Summary
Cardiolipin (CL) is an important component of the inner mitochondrial membrane where it constitutes about 20% of the total lipid composition. It is essential for the optimal function of numerous enzymes that are involved in mitochondrial energy metabolism (Wikipedia). Cardiolipin biosynthesis occurs mainly in the mitochondria, but there also exists an alternative synthesis route for CDP-diacylglycerol that takes place in the endoplasmic reticulum. This second route may supplement this pathway. All membrane-localized enzymes are coloured dark green in the image. First, dihydroxyacetone phosphate (or glycerone phosphate) from glycolysis is used by the cytosolic enzyme glycerol-3-phosphate dehydrogenase [NAD(+)] to synthesize sn-glycerol 3-phosphate. Second, the mitochondrial outer membrane enzyme glycerol-3-phosphate acyltransferase esterifies an acyl-group to the sn-1 position of sn-glycerol 3-phosphate to form 1-acyl-sn-glycerol 3-phosphate (lysophosphatidic acid or LPA). Third, the enzyme 1-acyl-sn-glycerol-3-phosphate acyltransferase converts LPA into phosphatidic acid (PA or 1,2-diacyl-sn-glycerol 3-phosphate) by esterifying an acyl-group to the sn-2 position of the glycerol backbone. PA is then transferred to the inner mitochondrial membrane to continue cardiolipin synthesis. Fourth, magnesium-dependent phosphatidate cytidylyltransferase catalyzes the conversion of PA into CDP-diacylglycerol. Fifth, CDP-diacylglycerol--glycerol-3-phosphate 3-phosphatidyltransferase synthesizes phosphatidylglycerophosphate (PGP). Sixth, phosphatidylglycerophosphatase and protein-tyrosine phosphatase dephosphorylates PGP to form phosphatidylglycerol (PG). Last, cardiolipin synthase catalyzes the synthesis of cardiolipin by transferring a phosphatidyl group from a second CDP-diacylglycerol to PG. It requires a divalent metal cation cofactor.

Reactions among these elements
1. Dihydroxyacetone phosphate + NADH => Glycerol 3-phosphate + NAD; catalysed by Glycerol-3-phosphate dehydrogenase [NAD(+)], cytoplasmic (Gpd1)
2. Docosahexaenoyl-CoA + Glycerol 3-phosphate => Coenzyme A + LysoPA(22:6(4Z,7Z,10Z,13Z,16Z,19Z)/0:0); catalysed by Glycerol-3-phosphate acyltransferase (Gpam)
3. LysoPA(22:6(4Z,7Z,10Z,13Z,16Z,19Z)/0:0) + Oleoyl-CoA => PA(22:6(4Z,7Z,10Z,13Z,16Z,19Z)/18:1(9Z)) + Coenzyme A; catalysed by 1-Acyl-sn-glycerol-3-phosphate acyltransferase epsilon (Agpat5)
4. Cytidine triphosphate + PA(22:6(4Z,7Z,10Z,13Z,16Z,19Z)/18:1(9Z)) => Pyrophosphate + CDP-DG(22:6(4Z,7Z,10Z,13Z,16Z,19Z)/18:1(9Z)); catalysed by Phosphatidate cytidylyltransferase 2 (Cds2)
5. CDP-DG(22:6(4Z,7Z,10Z,13Z,16Z,19Z)/18:1(9Z)) + Glycerol 3-phosphate => PGP(22:6(4Z,7Z,10Z,13Z,16Z,19Z)/18:1(9Z)) + Cytidine monophosphate; catalysed by CDP-diacylglycerol--glycerol-3-phosphate 3-phosphatidyltransferase, mitochondrial (Pgs1)

Proteins
Glycerol-3-phosphate dehydrogenase [NAD(+)], cytoplasmic (Gpd1, P13707); Glycerol-3-phosphate dehydrogenase [NAD(+)], cytoplasmic (Gpd1, Q5DTS5); 1-Acyl-sn-glycerol-3-phosphate acyltransferase epsilon (Agpat5, Q9D1E8); 1-acyl-sn-glycerol-3-phosphate acyltransferase epsilon (Agpat5, Q8CGN6); Phosphatidate cytidylyltransferase 2 (Cds2, Q99L43); Phosphatidate cytidylyltransferase 2 (Cds2, Q6NSU1); CDP-diacylglycerol--glycerol-3-phosphate 3-phosphatidyltransferase, mitochondrial (Pgs1, Q8BHF7); CDP-diacylglycerol--glycerol-3-phosphate 3-phosphatidyltransferase, mitochondrial (Pgs1, Q8R4R7); Phosphatidylglycerophosphatase and protein-tyrosine phosphatase 1 (Ptpmt1, Q66GT5); Phosphatidylglycerophosphatase and protein-tyrosine phosphatase 1 (Ptpmt1, Q9D622); Glycerol-3-phosphate acyltransferase; Cardiolipin synthase

Genes in the diagram
Gpam, Crls1

Metabolites
CDP-DG(22:5(7Z,10Z,13Z,16Z,19Z)/22:5(4Z,7Z,10Z,13Z,16Z)); CDP-DG(22:6(4Z,7Z,10Z,13Z,16Z,19Z)/18:1(9Z)); Coenzyme A; Cytidine monophosphate; Cytidine triphosphate; Dihydroxyacetone phosphate; Docosahexaenoyl-CoA; Glycerol 3-phosphate; Hydrogen Ion; LysoPA(22:6(4Z,7Z,10Z,13Z,16Z,19Z)/0:0); NAD; NADH; Oleoyl-CoA; PA(22:6(4Z,7Z,10Z,13Z,16Z,19Z)/18:1(9Z)); PG(16:0/16:0); PGP(22:6(4Z,7Z,10Z,13Z,16Z,19Z)/18:1(9Z)); Phosphate; Pyrophosphate; Water

References
PMID 3027100, PMID 3755721, PMID 3015943, PMID 1721057, PMID 16682971, PMID 16141072